# Carbon metabolism - Yersinia intermedia
KEGG pathway yin01200
Organism: Yersinia intermedia (Prokaryotes > Bacteria > Enterobacteria > Yersinia)
Derived from the reference map by orthology, which does not show that the pathway is active here.
Class: Pathway map

## Pentose phosphate pathway (Pentose phosphate cycle) (module M00004, complete in this genome)
Step 1: beta-D-Glucose 6-phosphate => D-Glucono-1,5-lactone 6-phosphate. beta-D-Glucose 6-phosphate + NADP+ <=> D-Glucono-1,5-lactone 6-phosphate + NADPH + H+ (R02736, EC 1.1.1.363, 1.1.1.49). Catalysed by glucose-6-phosphate 1-dehydrogenase: zwf (CH53_3811). Alternatively: beta-D-Glucose 6-phosphate + NAD+ <=> D-Glucono-1,5-lactone 6-phosphate + NADH + H+ (R10907, EC 1.1.1.363). Catalysed by glucose-6-phosphate 1-dehydrogenase: zwf.
Step 2: D-Glucono-1,5-lactone 6-phosphate => 6-Phospho-D-gluconate. D-Glucono-1,5-lactone 6-phosphate + H2O <=> 6-Phospho-D-gluconate (R02035, EC 3.1.1.31). Catalysed by 6-phosphogluconolactonase: CH53_3182.
Step 3: 6-Phospho-D-gluconate => D-Ribulose 5-phosphate. 6-Phospho-D-gluconate + NADP+ <=> D-Ribulose 5-phosphate + CO2 + NADPH + H+ (R01528, EC 1.1.1.44). Catalysed by 6-phosphogluconate dehydrogenase: gnd (CH53_3325). Alternatively: 6-Phospho-D-gluconate + NAD+ <=> D-Ribulose 5-phosphate + CO2 + NADH + H+ (R10221, EC 1.1.1.343). Catalysed by 6-phosphogluconate dehydrogenase: gnd.
Step 4: D-Ribulose 5-phosphate <=> D-Xylulose 5-phosphate (R01529, EC 5.1.3.1). Catalysed by ribulose-phosphate 3-epimerase: rpe (CH53_1539).
Step 5: From the product of step 3: D-Ribulose 5-phosphate <=> D-Ribose 5-phosphate. D-Ribose 5-phosphate <=> D-Ribulose 5-phosphate (R01056, EC 5.3.1.6). Catalysed by ribose 5-phosphate isomerase A: rpiA (CH53_2612); ribose 5-phosphate isomerase B: rpiB (CH53_3042).
Step 6: D-Ribose 5-phosphate + D-Xylulose 5-phosphate <=> Sedoheptulose 7-phosphate + D-Glyceraldehyde 3-phosphate. Sedoheptulose 7-phosphate + D-Glyceraldehyde 3-phosphate <=> D-Ribose 5-phosphate + D-Xylulose 5-phosphate (R01641, EC 2.2.1.1). Catalysed by transketolase: tkt (CH53_2604), CH53_829, CH53_830.
Step 7: Sedoheptulose 7-phosphate + D-Glyceraldehyde 3-phosphate <=> D-Erythrose 4-phosphate + D-Fructose 6-phosphate (R08575, EC 2.2.1.2). Catalysed by transaldolase: tal (CH53_1082).
Step 8: D-Erythrose 4-phosphate + D-Xylulose 5-phosphate <=> D-Fructose 6-phosphate + D-Glyceraldehyde 3-phosphate. D-Fructose 6-phosphate + D-Glyceraldehyde 3-phosphate <=> D-Erythrose 4-phosphate + D-Xylulose 5-phosphate (R01067, EC 2.2.1.1). Catalysed by transketolase: tkt, CH53_829, CH53_830.
Step 9: D-Fructose 6-phosphate <=> alpha-D-Glucose 6-phosphate. alpha-D-Glucose 6-phosphate <=> D-Fructose 6-phosphate (R13199, EC 5.3.1.9). Catalysed by glucose-6-phosphate isomerase: pgi (CH53_2139).
Step 10: alpha-D-Glucose 6-phosphate <=> beta-D-Glucose 6-phosphate (R02739, EC 5.3.1.9). Catalysed by glucose-6-phosphate isomerase: pgi.

## Glycolysis (Embden-Meyerhof pathway), glucose => pyruvate (module M00001, complete in this genome)
Step 1: alpha-D-Glucose => alpha-D-Glucose 6-phosphate. ATP + alpha-D-Glucose <=> ADP + alpha-D-Glucose 6-phosphate (R01786, EC 2.7.1.2). Catalysed by glucokinase: glk (CH53_504).
Step 2: alpha-D-Glucose 6-phosphate <=> D-Fructose 6-phosphate. Reaction R13199 (pgi), as in step 9 of module M00004.
Step 3: D-Fructose 6-phosphate => D-Fructose 1,6-bisphosphate. ATP + D-Fructose 6-phosphate <=> ADP + D-Fructose 1,6-bisphosphate (R00756, EC 2.7.1.11). Catalysed by 6-phosphofructokinase 1: pfkA (CH53_1887); 6-phosphofructokinase 2: pfkB (CH53_2495).
Step 4: D-Fructose 1,6-bisphosphate <=> Glycerone phosphate + D-Glyceraldehyde 3-phosphate (R01068, EC 4.1.2.13). Catalysed by fructose-bisphosphate aldolase, class II: fbaA (CH53_2607).
Step 5: Glycerone phosphate <=> D-Glyceraldehyde 3-phosphate. D-Glyceraldehyde 3-phosphate <=> Glycerone phosphate (R01015, EC 5.3.1.1). Catalysed by triosephosphate isomerase (TIM): tpiA (CH53_1889).
Step 6: D-Glyceraldehyde 3-phosphate <=> 3-Phospho-D-glyceroyl phosphate. D-Glyceraldehyde 3-phosphate + Orthophosphate + NAD+ <=> 3-Phospho-D-glyceroyl phosphate + NADH + H+ (R01061, EC 1.2.1.12). Catalysed by glyceraldehyde 3-phosphate dehydrogenase (phosphorylating): gap (CH53_3847).
Step 7: 3-Phospho-D-glyceroyl phosphate <=> 3-Phospho-D-glycerate. ATP + 3-Phospho-D-glycerate <=> ADP + 3-Phospho-D-glyceroyl phosphate (R01512, EC 2.7.2.3). Catalysed by phosphoglycerate kinase: CH53_2606.
Step 8: 3-Phospho-D-glycerate <=> 2-Phospho-D-glycerate. 2-Phospho-D-glycerate <=> 3-Phospho-D-glycerate (R01518, EC 5.4.2.11, 5.4.2.12). Catalysed by 2,3-bisphosphoglycerate-dependent phosphoglycerate mutase: gpmA (CH53_3168); 2,3-bisphosphoglycerate-independent phosphoglycerate mutase: gpmI (CH53_1872); 2,3-bisphosphoglycerate-dependent phosphoglycerate mutase: CH53_1090.
Step 9: 2-Phospho-D-glycerate <=> Phosphoenolpyruvate. 2-Phospho-D-glycerate <=> Phosphoenolpyruvate + H2O (R00658, EC 4.2.1.11). Catalysed by enolase 1/2/3: eno (CH53_949).
Step 10: Phosphoenolpyruvate => Pyruvate. ATP + Pyruvate <=> ADP + Phosphoenolpyruvate (R00200, EC 2.7.1.40). Catalysed by pyruvate kinase: pyk (CH53_3809), pyk (CH53_4108).

## Citrate cycle (TCA cycle, Krebs cycle) (module M00009, complete in this genome)
Step 1: Acetyl-CoA + Oxaloacetate <=> Citrate. Citrate + CoA <=> Acetyl-CoA + H2O + Oxaloacetate (R00351, EC 2.3.3.1). Catalysed by citrate synthase: gltA (CH53_3137).
Step 2: Citrate => Isocitrate. Citrate <=> cis-Aconitate + H2O (R01325, EC 4.2.1.3). Catalysed by aconitate hydratase: acnA (CH53_3911); aconitate hydratase 2 / 2-methylisocitrate dehydratase: acnB (CH53_990). Then: Isocitrate <=> cis-Aconitate + H2O (R01900, EC 4.2.1.3). Catalysed by aconitate hydratase: acnA; aconitate hydratase 2 / 2-methylisocitrate dehydratase: acnB. Alternatively: Citrate <=> Isocitrate (R01324, EC 4.2.1.3). Catalysed by aconitate hydratase: acnA; aconitate hydratase 2 / 2-methylisocitrate dehydratase: acnB.
Step 3: Isocitrate => 2-Oxoglutarate. Isocitrate + NADP+ <=> Oxalosuccinate + NADPH + H+ (R01899, EC 1.1.1.42). Catalysed by isocitrate dehydrogenase: icd (CH53_4399). Then: Oxalosuccinate <=> 2-Oxoglutarate + CO2 (R00268, EC 1.1.1.42). Catalysed by isocitrate dehydrogenase: icd. Alternatively: Isocitrate + NADP+ <=> 2-Oxoglutarate + CO2 + NADPH + H+ (R00267, EC 1.1.1.42). Catalysed by isocitrate dehydrogenase: icd.
Step 4: 2-Oxoglutarate + Enzyme N6-(lipoyl)lysine => [Dihydrolipoyllysine-residue succinyltransferase] S-succinyldihydrolipoyllysine. 2-Oxoglutarate + Thiamin diphosphate <=> 3-Carboxy-1-hydroxypropyl-ThPP + CO2 (R00621, EC 1.2.4.2). Catalysed by 2-oxoglutarate dehydrogenase E1 component: sucA (CH53_3142). Then: 3-Carboxy-1-hydroxypropyl-ThPP + Enzyme N6-(lipoyl)lysine <=> [Dihydrolipoyllysine-residue succinyltransferase] S-succinyldihydrolipoyllysine + Thiamin diphosphate (R03316, EC 1.2.4.2). Catalysed by 2-oxoglutarate dehydrogenase E1 component: sucA. Alternatively: 2-Oxoglutarate + Enzyme N6-(lipoyl)lysine <=> [Dihydrolipoyllysine-residue succinyltransferase] S-succinyldihydrolipoyllysine + CO2 (R01700, EC 1.2.4.2). Catalysed by 2-oxoglutarate dehydrogenase E1 component: sucA.
Step 5: [Dihydrolipoyllysine-residue succinyltransferase] S-succinyldihydrolipoyllysine => Succinyl-CoA + Enzyme N6-(dihydrolipoyl)lysine. Succinyl-CoA + Enzyme N6-(dihydrolipoyl)lysine <=> CoA + [Dihydrolipoyllysine-residue succinyltransferase] S-succinyldihydrolipoyllysine (R02570, EC 2.3.1.61). Catalysed by 2-oxoglutarate dehydrogenase E2 component (dihydrolipoamide succinyltransferase): sucB (CH53_3143).
Step 6: Enzyme N6-(dihydrolipoyl)lysine => Enzyme N6-(lipoyl)lysine. Enzyme N6-(dihydrolipoyl)lysine + NAD+ <=> Enzyme N6-(lipoyl)lysine + NADH + H+ (R07618, EC 1.8.1.4). Catalysed by dihydrolipoyl dehydrogenase: CH53_1926, lpdA (CH53_993).
Step 7: Succinyl-CoA <=> Succinate. ATP + Succinate + CoA <=> ADP + Orthophosphate + Succinyl-CoA (R00405, EC 6.2.1.5). Catalysed by succinyl-CoA synthetase alpha subunit: sucD (CH53_3145); succinyl-CoA synthetase beta subunit: sucC (CH53_3144).
Step 8: Succinate <=> Fumarate. Quinone + Succinate <=> Hydroquinone + Fumarate (R02164, EC 1.3.5.1). Catalysed by succinate dehydrogenase flavoprotein subunit: sdhA (CH53_3140); succinate dehydrogenase iron-sulfur subunit: sdhB (CH53_3141); succinate dehydrogenase cytochrome b subunit: sdhC (CH53_3138); succinate dehydrogenase membrane anchor subunit: sdhD (CH53_3139); succinate dehydrogenase flavoprotein subunit: frdA (CH53_1353); succinate dehydrogenase iron-sulfur subunit: frdB (CH53_1354); succinate dehydrogenase subunit C: frdC (CH53_1355); succinate dehydrogenase subunit D: frdD (CH53_1356).
Step 9: Fumarate <=> (S)-Malate. (S)-Malate <=> Fumarate + H2O (R01082, EC 4.2.1.2). Catalysed by fumarate hydratase, class I: CH53_306, CH53_856; fumarate hydratase, class II: fumC (CH53_3961).
Step 10: (S)-Malate <=> Oxaloacetate. (S)-Malate + NAD+ <=> Oxaloacetate + NADH + H+ (R00342, EC 1.1.1.37). Catalysed by malate dehydrogenase: mdh (CH53_1302).

## Glyoxylate cycle (module M00012, complete in this genome)
Step 1: Acetyl-CoA + Oxaloacetate <=> Citrate. Reaction R00351 (gltA), as in step 1 of module M00009.
Step 2: Citrate => cis-Aconitate. Reaction R01325 (acnA, acnB), as in step 2 of module M00009.
Step 3: cis-Aconitate => Isocitrate. Reaction R01900 (acnA, acnB), as in step 2 of module M00009.
Step 4: Isocitrate => Glyoxylate. Isocitrate <=> Succinate + Glyoxylate (R00479, EC 4.1.3.1). Catalysed by isocitrate/methylisocitrate lyase: aceA (CH53_2122).
Step 5: Acetyl-CoA + Glyoxylate <=> (S)-Malate. (S)-Malate + CoA <=> Acetyl-CoA + H2O + Glyoxylate (R00472, EC 2.3.3.9). Catalysed by malate synthase: aceB (CH53_2121).
Step 6: (S)-Malate <=> Oxaloacetate. Reaction R00342 (mdh), as in step 10 of module M00009.

## Entner-Doudoroff pathway, glucose-6P => glyceraldehyde-3P + pyruvate (module M00008, complete in this genome)
Step 1: beta-D-Glucose 6-phosphate => D-Glucono-1,5-lactone 6-phosphate. Reaction R02736 (zwf), as in step 1 of module M00004.
Step 2: D-Glucono-1,5-lactone 6-phosphate => 6-Phospho-D-gluconate. Reaction R02035 (CH53_3182), as in step 2 of module M00004.
Step 3: 6-Phospho-D-gluconate => 2-Dehydro-3-deoxy-6-phospho-D-gluconate. 6-Phospho-D-gluconate <=> 2-Dehydro-3-deoxy-6-phospho-D-gluconate + H2O (R02036, EC 4.2.1.12). Catalysed by phosphogluconate dehydratase: edd (CH53_360).
Step 4: 2-Dehydro-3-deoxy-6-phospho-D-gluconate <=> D-Glyceraldehyde 3-phosphate + Pyruvate (R05605, EC 4.1.2.14). Catalysed by 2-dehydro-3-deoxyphosphogluconate aldolase / (4S)-4-hydroxy-2-oxoglutarate aldolase: eda (CH53_3812).

## Glycine cleavage system (module M00621, complete in this genome)
Step 1: Glycine + Lipoylprotein <=> [Protein]-S8-aminomethyldihydrolipoyllysine + CO2 (R03425, EC 1.4.4.2). Catalysed by glycine cleavage system P protein (glycine dehydrogenase): gcvP (CH53_2622).
Step 2: [Protein]-S8-aminomethyldihydrolipoyllysine + Tetrahydrofolate <=> Dihydrolipoylprotein + 5,10-Methylenetetrahydrofolate + Ammonia (R04125, EC 2.1.2.10). Catalysed by glycine cleavage system T protein (aminomethyltransferase): gcvT (CH53_2620).
Step 3: Dihydrolipoylprotein => Lipoylprotein. Dihydrolipoylprotein + NAD+ <=> Lipoylprotein + NADH + H+ (R03815, EC 1.8.1.4). Catalysed by dihydrolipoyl dehydrogenase: CH53_1926, lpdA.
Step 4: From the substrate of step 2: Glycine + Tetrahydrofolate => Ammonia + 5,10-Methylenetetrahydrofolate. Glycine + Tetrahydrofolate + NAD+ <=> 5,10-Methylenetetrahydrofolate + Ammonia + CO2 + NADH + H+ (R01221, EC 1.4.1.27). Catalysed by glycine cleavage system P protein (glycine dehydrogenase): gcvP; dihydrolipoyl dehydrogenase: CH53_1926, lpdA; glycine cleavage system T protein (aminomethyltransferase): gcvT; glycine cleavage system H protein: gcvH (CH53_2621).

## Serine biosynthesis, glycerate-3P => serine (module M00020, complete in this genome)
Step 1: 3-Phospho-D-glycerate => 3-Phosphonooxypyruvate. 3-Phospho-D-glycerate + NAD+ <=> 3-Phosphonooxypyruvate + NADH + H+ (R01513, EC 1.1.1.95). Catalysed by D-3-phosphoglycerate dehydrogenase / 2-oxoglutarate reductase: serA (CH53_2613).
Step 2: 3-Phosphonooxypyruvate => O-Phospho-L-serine. O-Phospho-L-serine + 2-Oxoglutarate <=> 3-Phosphonooxypyruvate + L-Glutamate (R04173, EC 2.6.1.52). Catalysed by phosphoserine aminotransferase: serC (CH53_157).
Step 3: O-Phospho-L-serine => L-Serine. O-Phospho-L-serine + H2O <=> L-Serine + Orthophosphate (R00582, EC 3.1.3.3). Catalysed by phosphoserine phosphatase: serB (CH53_1112).

## Pyruvate oxidation, pyruvate => acetyl-CoA (module M00307, complete in this genome)
Step 1: Pyruvate + Thiamin diphosphate => 2-(alpha-Hydroxyethyl)thiamine diphosphate. Pyruvate + Thiamin diphosphate <=> 2-(alpha-Hydroxyethyl)thiamine diphosphate + CO2 (R00014, EC 1.2.4.1). Catalysed by pyruvate dehydrogenase E1 component: aceE (CH53_995).
Step 2: 2-(alpha-Hydroxyethyl)thiamine diphosphate + Enzyme N6-(lipoyl)lysine <=> [Dihydrolipoyllysine-residue acetyltransferase] S-acetyldihydrolipoyllysine + Thiamin diphosphate (R03270, EC 1.2.4.1). Catalysed by pyruvate dehydrogenase E1 component: aceE.
Step 3: [Dihydrolipoyllysine-residue acetyltransferase] S-acetyldihydrolipoyllysine => Acetyl-CoA + Enzyme N6-(dihydrolipoyl)lysine. Acetyl-CoA + Enzyme N6-(dihydrolipoyl)lysine <=> CoA + [Dihydrolipoyllysine-residue acetyltransferase] S-acetyldihydrolipoyllysine (R02569, EC 2.3.1.12). Catalysed by pyruvate dehydrogenase E2 component (dihydrolipoyllysine-residue acetyltransferase): aceF (CH53_994).
- Alternative to steps 1-3: Pyruvate => Acetyl-CoA. Pyruvate + CoA + NAD+ <=> Acetyl-CoA + CO2 + NADH + H+ (R00209, EC 1.2.1.104). Catalysed by pyruvate dehydrogenase E1 component: aceE; dihydrolipoyl dehydrogenase: CH53_1926, lpdA; pyruvate dehydrogenase E2 component (dihydrolipoyllysine-residue acetyltransferase): aceF. Alternatively: 2 Reduced ferredoxin + Acetyl-CoA + CO2 + 2 H+ <=> 2 Oxidized ferredoxin + Pyruvate + CoA (R01196, EC 1.2.7.1). Catalysed by pyruvate-ferredoxin/flavodoxin oxidoreductase: nifJ (CH53_4046). Alternatively: Pyruvate + CoA + Oxidized flavodoxin <=> Acetyl-CoA + CO2 + Reduced flavodoxin (R10866, EC 1.2.8.1). Catalysed by pyruvate-ferredoxin/flavodoxin oxidoreductase: nifJ.
Step 4: Enzyme N6-(dihydrolipoyl)lysine => Enzyme N6-(lipoyl)lysine. Reaction R07618 (CH53_1926, lpdA), as in step 6 of module M00009.

## Cysteine biosynthesis, serine => cysteine (module M00021, complete in this genome)
Step 1: L-Serine => O-Acetyl-L-serine. L-Serine + Acetyl-CoA <=> O-Acetyl-L-serine + CoA (R00586, EC 2.3.1.30). Catalysed by serine O-acetyltransferase: cysE (CH53_1877).
Step 2: O-Acetyl-L-serine + Hydrogen sulfide => L-Cysteine. O-Acetyl-L-serine + Hydrogen sulfide <=> L-Cysteine + Acetate (R00897, EC 2.5.1.47). Catalysed by cysteine synthase: CH53_2871, cysK (CH53_524).

## Phosphate acetyltransferase-acetate kinase pathway, acetyl-CoA => acetate (module M00579, complete in this genome)
Step 1: Acetyl-CoA <=> Acetyl phosphate. Acetyl-CoA + Orthophosphate <=> CoA + Acetyl phosphate (R00230, EC 2.3.1.8). Catalysed by phosphate acetyltransferase: pta (CH53_392).
Step 2: Acetyl phosphate <=> Acetate. ATP + Acetate <=> ADP + Acetyl phosphate (R00315, EC 2.7.2.1). Catalysed by acetate kinase: ackA (CH53_391).

## Reductive pentose phosphate cycle (Calvin cycle) (module M00165, partly present)
Step 1: CO2 + D-Ribulose 1,5-bisphosphate => 3-Phospho-D-glycerate. Reaction R00024. No gene is listed for this step.
Step 2: 3-Phospho-D-glycerate <=> 3-Phospho-D-glyceroyl phosphate. Reaction R01512 (CH53_2606), as in step 7 of module M00001.
Step 3: 3-Phospho-D-glyceroyl phosphate <=> D-Glyceraldehyde 3-phosphate. Reaction R01061 (gap), as in step 6 of module M00001.
Step 4: D-Glyceraldehyde 3-phosphate <=> Glycerone phosphate. Reaction R01015 (tpiA), as in step 5 of module M00001.
Step 5: D-Glyceraldehyde 3-phosphate + Glycerone phosphate <=> D-Fructose 1,6-bisphosphate. Reaction R01068 (fbaA), as in step 4 of module M00001.
Step 6: D-Fructose 1,6-bisphosphate => D-Fructose 6-phosphate. D-Fructose 1,6-bisphosphate + H2O <=> D-Fructose 6-phosphate + Orthophosphate (R00762, EC 3.1.3.11). Catalysed by fructose-1,6-bisphosphatase II: glpX (CH53_1894); fructose-1,6-bisphosphatase I: CH53_1308.
Step 7: D-Fructose 6-phosphate + D-Glyceraldehyde 3-phosphate <=> D-Erythrose 4-phosphate + D-Xylulose 5-phosphate. Reaction R01067 (tkt, CH53_829, CH53_830), as in step 8 of module M00004.
Step 8: D-Erythrose 4-phosphate + Glycerone phosphate => Sedoheptulose 1,7-bisphosphate. Sedoheptulose 1,7-bisphosphate <=> Glycerone phosphate + D-Erythrose 4-phosphate (R01829, EC 4.1.2.13). Catalysed by fructose-bisphosphate aldolase, class II: fbaA.
Step 9: From the product of step 7: D-Erythrose 4-phosphate + D-Fructose 6-phosphate <=> Sedoheptulose 7-phosphate + D-Glyceraldehyde 3-phosphate. Reaction R08575 (tal), as in step 7 of module M00004.
Step 10: From the product of step 8: Sedoheptulose 1,7-bisphosphate => Sedoheptulose 7-phosphate. Reaction R01845. No gene is listed for this step.
Step 11: Sedoheptulose 7-phosphate + D-Glyceraldehyde 3-phosphate <=> D-Ribose 5-phosphate + D-Xylulose 5-phosphate. Reaction R01641 (tkt, CH53_829, CH53_830), as in step 6 of module M00004.
Step 12: D-Ribose 5-phosphate <=> D-Ribulose 5-phosphate. Reaction R01056 (rpiA, rpiB), as in step 5 of module M00004.
Step 13: From the product of step 11: D-Xylulose 5-phosphate <=> D-Ribulose 5-phosphate. Reaction R01529 (rpe), as in step 4 of module M00004.
Step 14: D-Ribulose 5-phosphate => D-Ribulose 1,5-bisphosphate. Reaction R01523. No gene is listed for this step.

## Reductive citrate cycle (Arnon-Buchanan cycle) (module M00173, partly present)
Step 1: Acetyl-CoA <=> Pyruvate. Reaction R01196 (nifJ), as in the alternative to steps 1-3 of module M00307. Alternatively: Reaction R10866 (nifJ), as in the alternative to steps 1-3 of module M00307.
Step 2: Pyruvate => Phosphoenolpyruvate. ATP + Pyruvate + H2O <=> AMP + Phosphoenolpyruvate + Orthophosphate (R00199, EC 2.7.9.2). Catalysed by pyruvate, water dikinase: ppsA (CH53_4120).
Step 3: Phosphoenolpyruvate => Oxaloacetate. Orthophosphate + Oxaloacetate <=> H2O + Phosphoenolpyruvate + CO2 (R00345, EC 4.1.1.31). Catalysed by phosphoenolpyruvate carboxylase: CH53_1910.
Step 4: Oxaloacetate <=> (S)-Malate. Reaction R00342 (mdh), as in step 10 of module M00009.
Step 5: (S)-Malate <=> Fumarate. Reaction R01082 (CH53_306, CH53_856, fumC), as in step 9 of module M00009.
Step 6: Fumarate <=> Succinate. Reaction R02164 (sdhA, sdhB, sdhC, sdhD, frdA, frdB, frdC, frdD), as in step 8 of module M00009.
Step 7: Succinate <=> Succinyl-CoA. Reaction R00405 (sucD, sucC), as in step 7 of module M00009.
Step 8: Succinyl-CoA <=> 2-Oxoglutarate. Reaction R01197. No gene is listed for this step.
Step 9: 2-Oxoglutarate <=> Isocitrate. Reaction R00267 (icd), as in step 3 of module M00009.
Step 10: Isocitrate => cis-Aconitate. Reaction R01900 (acnA, acnB), as in step 2 of module M00009.
Step 11: cis-Aconitate => Citrate. Reaction R01325 (acnA, acnB), as in step 2 of module M00009.
Step 12: Citrate => (3S)-Citryl-CoA. Reaction R01322. No gene is listed for this step.
Step 13: (3S)-Citryl-CoA => Oxaloacetate + Acetyl-CoA. Reaction R00354. No gene is listed for this step.

## Further reactions
- Acetyl-CoA => Malonyl-CoA. ATP + Acetyl-CoA + HCO3- <=> ADP + Orthophosphate + Malonyl-CoA (R00742, EC 6.4.1.2). Catalysed by acetyl-CoA carboxylase, biotin carboxylase subunit: accC (CH53_2193); acetyl-CoA carboxylase carboxyl transferase subunit alpha: accA (CH53_2736); acetyl-CoA carboxylase carboxyl transferase subunit beta: accD (CH53_410); acetyl-CoA carboxylase biotin carboxyl carrier protein: accB (CH53_2194).
- 3-Hydroxypropionyl-CoA => Propenoyl-CoA. 3-Hydroxypropionyl-CoA <=> Propenoyl-CoA + H2O (R03045, EC 4.2.1.17). Catalysed by 3-hydroxyacyl-CoA dehydrogenase / enoyl-CoA hydratase / 3-hydroxybutyryl-CoA epimerase: fadJ (CH53_438); 3-hydroxyacyl-CoA dehydrogenase / enoyl-CoA hydratase / 3-hydroxybutyryl-CoA epimerase / enoyl-CoA isomerase: fadB (CH53_2071).
- (R)-Methylmalonyl-CoA <=> Succinyl-CoA (R00833, EC 5.4.99.2). Catalysed by methylmalonyl-CoA mutase: CH53_4252.
- Crotonoyl-CoA <=> (S)-3-Hydroxybutanoyl-CoA. (S)-3-Hydroxybutanoyl-CoA <=> Crotonoyl-CoA + H2O (R03026, EC 4.2.1.17). Catalysed by 3-hydroxyacyl-CoA dehydrogenase / enoyl-CoA hydratase / 3-hydroxybutyryl-CoA epimerase: fadJ; 3-hydroxyacyl-CoA dehydrogenase / enoyl-CoA hydratase / 3-hydroxybutyryl-CoA epimerase / enoyl-CoA isomerase: fadB.
- (S)-3-Hydroxybutanoyl-CoA <=> Acetoacetyl-CoA. (S)-3-Hydroxybutanoyl-CoA + NAD+ <=> Acetoacetyl-CoA + NADH + H+ (R01975, EC 1.1.1.35). Catalysed by 3-hydroxyacyl-CoA dehydrogenase / enoyl-CoA hydratase / 3-hydroxybutyryl-CoA epimerase: fadJ; 3-hydroxyacyl-CoA dehydrogenase / enoyl-CoA hydratase / 3-hydroxybutyryl-CoA epimerase / enoyl-CoA isomerase: fadB.
- Acetoacetyl-CoA <=> Acetyl-CoA. 2 Acetyl-CoA <=> CoA + Acetoacetyl-CoA (R00238, EC 2.3.1.9). Catalysed by acetyl-CoA C-acetyltransferase: CH53_2124.
- Hydrogen peroxide => Oxygen. 2 Hydrogen peroxide <=> Oxygen + 2 H2O (R00009, EC 1.11.1.6). Catalysed by catalase: katA (CH53_352).
- Glycine => L-Serine. 5,10-Methylenetetrahydrofolate + Glycine + H2O <=> Tetrahydrofolate + L-Serine (R00945, EC 2.1.2.1). Catalysed by glycine hydroxymethyltransferase: glyA (CH53_654).
- (S)-Malate <=> Pyruvate. (S)-Malate + NAD+ <=> Pyruvate + CO2 + NADH + H+ (R00214, EC 1.1.1.38). Catalysed by malate dehydrogenase (oxaloacetate-decarboxylating): CH53_3292.
- Acetate => Acetyl-CoA. ATP + Acetate + CoA <=> AMP + Diphosphate + Acetyl-CoA (R00235, EC 6.2.1.1). Catalysed by acetyl-CoA synthetase: acs (CH53_1439).
- CO2 => Formate. CO2 + Hydrogen <=> Formate (R12754, EC 1.17.98.5). Catalysed by formate dehydrogenase (hydrogenase) / hydrogen-dependent carbon dioxide reductase: CH53_1371, CH53_3275.
- Formate + Tetrahydrofolate => 10-Formyltetrahydrofolate. Tetrahydrofolate + Formate + ATP <=> ADP + Orthophosphate + 10-Formyltetrahydrofolate (R00943, EC 6.3.4.3). Catalysed by formate--tetrahydrofolate ligase: CH53_3938.
- 10-Formyltetrahydrofolate => 5,10-Methenyltetrahydrofolate. 5,10-Methenyltetrahydrofolate + H2O <=> 10-Formyltetrahydrofolate + H+ (R01655, EC 3.5.4.9). Catalysed by methylenetetrahydrofolate dehydrogenase (NADP+) / methenyltetrahydrofolate cyclohydrolase: folD (CH53_2936).
- 5,10-Methenyltetrahydrofolate => 5,10-Methylenetetrahydrofolate. 5,10-Methylenetetrahydrofolate + NADP+ <=> 5,10-Methenyltetrahydrofolate + NADPH (R01220, EC 1.5.1.5). Catalysed by methylenetetrahydrofolate dehydrogenase (NADP+) / methenyltetrahydrofolate cyclohydrolase: folD.
- 5,10-Methylenetetrahydrofolate => 5-Methyltetrahydrofolate. 5-Methyltetrahydrofolate + NAD+ <=> 5,10-Methylenetetrahydrofolate + NADH + H+ (R07168, EC 1.5.1.54). Catalysed by methylenetetrahydrofolate reductase (NADH): metF (CH53_1909).
- 3-Oxopropanoate => Acetyl-CoA. 3-Oxopropanoate + CoA + NAD+ <=> Acetyl-CoA + CO2 + NADH + H+ (R00705, EC 1.2.1.18, 1.2.1.27). Catalysed by malonate-semialdehyde dehydrogenase (acetylating) / methylmalonate-semialdehyde dehydrogenase: mmsA (CH53_1598).
- 3-Oxopropanoate => Acetyl-CoA. 3-Oxopropanoate + CoA + NADP+ <=> Acetyl-CoA + CO2 + NADPH + H+ (R00706, EC 1.2.1.18). Catalysed by malonate-semialdehyde dehydrogenase (acetylating) / methylmalonate-semialdehyde dehydrogenase: mmsA.
- 2-Dehydro-3-deoxy-D-gluconate => 2-Dehydro-3-deoxy-6-phospho-D-gluconate. ATP + 2-Dehydro-3-deoxy-D-gluconate <=> ADP + 2-Dehydro-3-deoxy-6-phospho-D-gluconate (R01541, EC 2.7.1.45). Catalysed by 2-dehydro-3-deoxygluconokinase: CH53_1621.
- Oxaloacetate => Phosphoenolpyruvate. ATP + Oxaloacetate <=> ADP + Phosphoenolpyruvate + CO2 (R00341, EC 4.1.1.49). Catalysed by phosphoenolpyruvate carboxykinase (ATP): pckA (CH53_1555).
- (S)-Malate <=> Pyruvate + CO2. (S)-Malate + NADP+ <=> Pyruvate + CO2 + NADPH + H+ (R00216, EC 1.1.1.40). Catalysed by malate dehydrogenase (oxaloacetate-decarboxylating)(NADP+): CH53_551.
- D-Ribose 5-phosphate <=> 5-Phospho-alpha-D-ribose 1-diphosphate. ATP + D-Ribose 5-phosphate <=> AMP + 5-Phospho-alpha-D-ribose 1-diphosphate (R01049, EC 2.7.6.1). Catalysed by ribose-phosphate pyrophosphokinase: prs (CH53_3760).
- L-Glutamate => L-threo-3-Methylaspartate. L-threo-3-Methylaspartate <=> L-Glutamate (R00262, EC 5.4.99.1). Catalysed by methylaspartate mutase sigma subunit: mamA (CH53_310); methylaspartate mutase epsilon subunit: CH53_312.
- L-threo-3-Methylaspartate => Mesaconate. L-threo-3-Methylaspartate <=> Mesaconate + Ammonia (R03696, EC 4.3.1.2). Catalysed by methylaspartate ammonia-lyase: CH53_313.
- (Z)-But-2-ene-1,2,3-tricarboxylate <=> (2S,3R)-3-Hydroxybutane-1,2,3-tricarboxylate. (2S,3R)-3-Hydroxybutane-1,2,3-tricarboxylate <=> (Z)-But-2-ene-1,2,3-tricarboxylate + H2O (R04425, EC 4.2.1.99). Catalysed by aconitate hydratase 2 / 2-methylisocitrate dehydratase: acnB; aconitate hydratase A / 2-methylisocitrate dehydratase: acnA.
- Crotonoyl-CoA => Butanoyl-CoA. Butanoyl-CoA + NAD+ <=> Crotonoyl-CoA + NADH + H+ (R01171, EC 1.3.1.44). Catalysed by enoyl-[acyl-carrier protein] reductase / trans-2-enoyl-CoA reductase (NAD+): CH53_1737.
- 2-Oxoglutarate => Succinyl-CoA. 2-Oxoglutarate + CoA + NAD+ <=> Succinyl-CoA + CO2 + NADH + H+ (R08549, EC 1.2.1.105). Catalysed by 2-oxoglutarate dehydrogenase E1 component: sucA; dihydrolipoyl dehydrogenase: CH53_1926, lpdA; 2-oxoglutarate dehydrogenase E2 component (dihydrolipoamide succinyltransferase): sucB.
- alpha-D-Glucose 6-phosphate <=> beta-D-Fructose 6-phosphate (R02740, EC 5.3.1.9). Catalysed by glucose-6-phosphate isomerase: pgi.
- L-Serine => Ammonia + Pyruvate. L-Serine <=> Pyruvate + Ammonia (R00220, EC 4.3.1.17, 4.3.1.19). Catalysed by L-serine dehydratase: CH53_215, CH53_4351; threonine dehydratase: ilvA (CH53_1393), CH53_1718, ilvA (CH53_1954).
- Ammonia => Carbamoyl phosphate. ATP + Ammonia + HCO3- <=> ADP + Carbamoyl phosphate + H2O (R00150, EC 2.7.2.2). Catalysed by carbamate kinase: arcC (CH53_57).
- Formate => CO2. Formate + NAD+ <=> H+ + CO2 + NADH (R00519, EC 1.17.1.9). Catalysed by formate dehydrogenase major subunit: fdnG (CH53_1680), CH53_1681; formate dehydrogenase iron-sulfur subunit: fdxH (CH53_1679); formate dehydrogenase subunit gamma: CH53_1678.
- D-Gluconic acid => 6-Phospho-D-gluconate. ATP + D-Gluconic acid <=> ADP + 6-Phospho-D-gluconate (R01737, EC 2.7.1.12). Catalysed by gluconokinase: CH53_1587, CH53_366.
- Formaldehyde => Formate. S-Formylglutathione + H2O <=> Formate + Glutathione (R00527, EC 3.1.2.12). Catalysed by S-formylglutathione hydrolase: fghA (CH53_3263).
- Formaldehyde => Formate. S-(Hydroxymethyl)glutathione + NAD+ <=> S-Formylglutathione + NADH + H+ (R06983, EC 1.1.1.284). Catalysed by S-(hydroxymethyl)glutathione dehydrogenase / alcohol dehydrogenase: CH53_3264.
- D-Glucono-1,5-lactone => D-Gluconic acid. D-Glucono-1,5-lactone + H2O <=> D-Gluconic acid (R01519, EC 3.1.1.17). Catalysed by gluconolactonase: CH53_4237.

## Modules complete in this genome
- Serine biosynthesis, glycerate-3P => serine (M00020)
- Cysteine biosynthesis, serine => cysteine (M00021)
- Citrate cycle, first carbon oxidation, oxaloacetate => 2-oxoglutarate (M00010)
- Citrate cycle, second carbon oxidation, 2-oxoglutarate => oxaloacetate (M00011)
- Glyoxylate cycle (M00012)
- Glycolysis, core module involving three-carbon compounds (M00002)
- Pentose phosphate pathway (Pentose phosphate cycle) (M00004)
- PRPP biosynthesis, ribose-5P => PRPP (M00005)
- Pentose phosphate pathway, oxidative phase, glucose-6P => ribulose-5P (M00006)
- Glycolysis (Embden-Meyerhof pathway), glucose => pyruvate (M00001)
- Pentose phosphate pathway, non-oxidative phase, fructose-6P => ribose-5P (M00007)
- Entner-Doudoroff pathway, glucose-6P => glyceraldehyde-3P + pyruvate (M00008)
- Citrate cycle (TCA cycle, Krebs cycle) (M00009)
- Glycine cleavage system (M00621)
- Phosphate acetyltransferase-acetate kinase pathway, acetyl-CoA => acetate (M00579)
- CAM (Crassulacean acid metabolism), dark (M00168)
- Pyruvate oxidation, pyruvate => acetyl-CoA (M00307)
